One subsystem of phaeogem Ectocarpus sp3 FEMALE, a genome-scale metabolic model of Ectocarpus: 3 reactions and 17 genes.

1. hexokinase
   D-glucopyranose + ATP => D-glucopyranose 6-phosphate + ADP + H+  (cytosol)
   Genes: (Ecto_sp3_F_contig12019_1642_1) or (Ecto_sp3_F_contig3909_10622_1) or (Ecto_sp3_F_contig1929_5629_1) or (Ecto_sp3_F_contig8340_16537_1) or (Ecto_sp3_F_contig7681_15841_1)

2. alpha-D-Glucose 1-phosphate 1,6-phosphomutase
   α-D-glucopyranose 1-phosphate <=> D-glucopyranose 6-phosphate  (cytosol)
   Genes: (Ecto_sp3_F_contig17384_4783_1 and Ecto_sp3_F_contig20458_6094_1) or (Ecto_sp3_F_contig288_8546_1) or (Ecto_sp3_F_contig47286_12038_1) or (Ecto_sp3_F_contig5285_12921_1) or (Ecto_sp3_F_contig20458_6094_1) or (Ecto_sp3_F_contig5260_12884_1) or (Ecto_sp3_F_contig51774_12765_1) or (Ecto_sp3_F_contig1_7_1) or (Ecto_sp3_F_contig17384_4783_1) or (Ecto_sp3_F_contig288_8546_1 and Ecto_sp3_F_contig51656_12749_1 and Ecto_sp3_F_contig47286_12038_1)

3. D-Glucono-1,5-lactone lactonohydrolase
   D-glucono-1,5-lactone + H2O => H+ + D-gluconate  (cytosol)
   Genes: (Ecto_sp3_F_contig3213_9315_1) or (Ecto_sp3_F_contig235_7101_1) or (Ecto_sp3_F_contig3211_9312_1)

Subsystem: glucose and glucose-1-phosphate degradation